Methylglyoxal Metabolism in Acetobacterium wieringae DSM 1911
Subsystem of EMBL GEMs Acetobacterium wieringae DSM 1911, a genome-scale metabolic model of Acetobacterium wieringae DSM 1911. It holds 6 reactions and 7 genes.
The model file names no subsystems; reactions are grouped by the subsystem or pathway that their identifiers have in BiGG, VMH, KEGG or MetaCyc, so a group may be only a fragment of its pathway.

1. Methylglyoxal synthase (MGSA), EC 4.2.3.3
   Dihydroxyacetone phosphate => Methylglyoxal + Phosphate  (cytosol)
   Genes: WP_070371353.1 or WP_070371750.1 (can also be spontaneous)

2. Aldose reductase (methylglyoxal) (ALR2), EC 1.1.1.-
   H+ + Methylglyoxal + NADPH => Acetol + NADP+  (cytosol)
   Genes: WP_070370759.1

3. D-Lactaldehyde:NAD+ 1-oxidoreductase (LALDO2x), EC 1.1.1.79
   H+ + Methylglyoxal + NADH => D-Lactaldehyde + NAD+  (cytosol)
   Genes: WP_070370163.1

4. Lacaldehyde reductase (R-propane-1,2-diol forming) (LCARR), EC 1.1.1.77
   H+ + D-Lactaldehyde + NADH <=> (R)-Propane-1,2-diol + NAD+  (cytosol)
   Genes: WP_070370264.1

5. Lactoylglutathione lyase (LGTHL), EC 4.4.1.5
   Reduced glutathione + Methylglyoxal => (R)-S-Lactoylglutathione  (cytosol)
   Genes: WP_070372229.1

6. Hydroxyacylglutathione hydrolase (GLYOX), EC 3.1.2.6
   H2O + (R)-S-Lactoylglutathione => Reduced glutathione + H+ + D-Lactate  (cytosol)
   Genes: WP_070371195.1

Genes: WP_070370759.1, WP_070371195.1, WP_070370163.1, WP_070370264.1, WP_070372229.1, WP_070371353.1, WP_070371750.1